Glutathione metabolism in Shewanella sp. (strain MR-4)
Subsystem of Path2Models BMID000000141015, a genome-scale metabolic model of Shewanella sp. (strain MR-4). It holds 20 reactions and 41 genes.
The model assigns no subsystems; reactions are grouped by the KEGG pathway of their KEGG reaction, so a group may be only a fragment of its pathway. Arrows are two-way because the pipeline did not curate directions.

1. D-glucose-6-phosphate:NADP+ 1-oxidoreductase (MNXR2456_i), EC 1.1.1.49
   H(+) + 6-O-phosphono-D-glucono-1,5-lactone + NADPH <-> NADP(+) + beta-D-glucose 6-phosphate(2-)  (intracellular)
   Genes: Shewmr4_2046 or MetaCyc_GI2N_2138_MONOMER

2. 6-phospho-D-gluconate:NADP+ 2-oxidoreductase (decarboxylating) (MNXR2793_i), EC 1.1.1.-, 1.1.1.44
   CO(2) + D-ribulose 5-phosphate(2-) + NADPH <-> 6-phosphonatooxy-D-gluconate + NADP(+)  (intracellular)
   Genes: Shewmr4_1609 or MetaCyc_GI2N_1693_MONOMER

3. Isocitrate:NADP+ oxidoreductase (decarboxylating) (MNXR31729_i), EC 1.1.1.42
   CO(2) + 2-oxoglutarate + NADPH <-> NADP(+) + isocitrate(3-)  (intracellular)
   Genes: Shewmr4_1606 or Shewmr4_2720

4. glutathione:NADP+ oxidoreductase (MNXR2826_i), EC 1.6.4.2, 1.8.1.7
   H(+) + glutathione disulfide(2-) + NADPH <-> NADP(+) + 2 glutathione  (intracellular)
   Genes: Shewmr4_3845 or MetaCyc_GI2N_3983_MONOMER

5. glutathione:hydrogen-peroxide oxidoreductase (MNXR2828_i), EC 1.11.1.9
   hydrogen peroxide + 2 glutathione <-> glutathione disulfide(2-) + 2 H2O  (intracellular)
   Genes: Shewmr4_1196 or Shewmr4_2705 or MetaCyc_GI2N_1249_MONOMER or MetaCyc_GI2N_2821_MONOMER

6. glutathione:lipid-hydroperoxide oxidoreductase (MNXR59453_i), EC 1.11.1.12
   lipid + glutathione disulfide(2-) + 2 H2O <-> alkyl hydroperoxide + 2 glutathione  (intracellular)
   Genes: MetaCyc_GI2N_1249_MONOMER

7. gamma-L-glutamyl-L-cysteine:glycine ligase (ADP-forming) (MNXR2832_i), EC 6.3.2.3
   H(+) + glutathione + ADP + phosphate <-> glycine + ATP + L-gamma-glutamyl-L-cysteinate(1-)  (intracellular)
   Genes: Shewmr4_0689 or MetaCyc_GI2N_716_MONOMER

8. L-glutamate:L-cysteine gamma-ligase (ADP-forming) (MNXR32879_i), EC 6.3.2.2
   H(+) + L-gamma-glutamyl-L-cysteinate(1-) + ADP + phosphate <-> ATP + L-cysteine zwitterion + L-glutamate  (intracellular)
   Genes: Shewmr4_2980 or MetaCyc_GI2N_3098_MONOMER

9. L-cysteinylglycine dipeptidase (MNXR718_i), EC 3.4.11.1, 3.4.11.2, 3.4.11.23, 3.4.13.-, 3.4.13.18, 3.4.13.3
   H2O + L-cysteinylglycine <-> glycine + L-cysteine zwitterion  (intracellular)
   Genes: Shewmr4_1674 or Shewmr4_3040 or Shewmr4_0802 or Shewmr4_0949 or Shewmr4_2827 or Shewmr4_0732 or Shewmr4_0948 or Shewmr4_2301 or MetaCyc_GI2N_978_MONOMER

10. R04951 (MNXR15854_i), EC 3.4.11.1, 3.4.11.2, 3.4.11.23, 3.4.13.-
   H2O + R-S-Cysteinylglycine <-> S-alkyl-L-cysteine + glycine  (intracellular)
   Genes: Shewmr4_1674 or Shewmr4_3040 or Shewmr4_0802 or Shewmr4_0949 or Shewmr4_2827 or Shewmr4_0732 or Shewmr4_0948 or Shewmr4_2301

11. (5-Glutamyl)-peptide:amino-acid 5-glutamyltransferase (MNXR48635_i), EC 2.3.2.2
   H2O + R-S-Glutathione <-> H(+) + R-S-Cysteinylglycine + L-glutamate  (intracellular)
   Genes: Shewmr4_2297 or Shewmr4_3344

12. glutathione gamma-glutamylaminopeptidase (MNXR31648_i), EC 2.3.2.2, 3.4.11.4, 3.4.19.13
   H2O + glutathione <-> L-cysteinylglycine + L-glutamate  (intracellular)
   Genes: Shewmr4_2297 or Shewmr4_3344

13. glutathione:L-amino-acid 5-glutamyltransferase (MNXR54737_i), EC 2.3.2.2
   H(+) + an L-amino acid + glutathione <-> 5-L-glutamyl amino acid + L-cysteinylglycine  (intracellular)
   Genes: Shewmr4_2297 or Shewmr4_3344 or MetaCyc_GI2N_2400_MONOMER or MetaCyc_GI2N_3471_MONOMER

14. (5-L-Glutamyl)-L-amino-acid 5-glutamyltransferase (cyclizing) (MNXR54280_i), EC 2.3.2.4
   H(+) + an L-amino acid + 5-oxo-L-prolinate <-> 5-L-glutamyl amino acid  (intracellular)

15. 5-oxo-L-proline amidohydrolase (ATP-hydrolysing) (MNXR33124_i), EC 3.5.2.9
   2 H2O + ATP + 5-oxo-L-prolinate <-> H(+) + ADP + L-glutamate + phosphate  (intracellular)

16. RX:glutathione R-transferase (MNXR51629_i), EC 2.5.1.18
   hexyl group + R-S-Glutathione <-> glutathione + RX  (intracellular)
   Genes: Shewmr4_0005 or Shewmr4_2696 or Shewmr4_3183 or Shewmr4_3349 or Shewmr4_3840

17. L-ornithine carboxy-lyase (putrescine-forming) (MNXR3986_i), EC 4.1.1.17
   H(+) + L-ornithinium(1+) <-> putrescine + CO(2)  (intracellular)
   Genes: Shewmr4_3507 or Shewmr4_3667 or MetaCyc_GI2N_3634_MONOMER or MetaCyc_GI2N_3801_MONOMER

18. S-adenosylmethioninamine:putrescine 3-aminopropyltransferase (MNXR4892_i), EC 2.5.1.16
   H(+) + spermidine(3+) + 5'-S-methyl-5'-thioadenosine <-> putrescine + S-adenosylmethioninaminium  (intracellular)
   Genes: Shewmr4_3112 or MetaCyc_GI2N_3237_MONOMER

19. S-adenosylmethioninamine:spermidine 3-aminopropyltransferase (MNXR4895_i), EC 2.5.1.16, 2.5.1.22
   H(+) + 5'-S-methyl-5'-thioadenosine + spermine(4+) <-> spermidine(3+) + S-adenosylmethioninaminium  (intracellular)
   Genes: Shewmr4_3112 or MetaCyc_GI2N_832_MONOMER

20. S-adenosylmethioninamine:cadaverine 3-aminopropyltransferase (MNXR60752_i), EC 2.5.1.16
   H(+) + 5'-S-methyl-5'-thioadenosine + aminopropylcadaverine <-> S-adenosylmethioninaminium + cadaverine  (intracellular)
   Genes: Shewmr4_3112